KBase model GCF_001420855.1: Cofactor and Prosthetic Group Biosynthesis
Organism: Bacillus thuringiensis
4 reactions and 9 genes.
The model file names no subsystems; reactions are grouped by the subsystem or pathway that their identifiers have in BiGG, VMH, KEGG or MetaCyc, so a group may be only a fragment of its pathway.

1. Biotin synthase (rxn08180_c0), EC 2.8.1.6
   S-Adenosyl-L-methionine + S + Dethiobiotin -> L-Methionine + H+ + BIOT + 5'-Deoxyadenosine  (cytosol)
   Genes: AQ980_RS09095

2. 2C-methyl-D-erythritol 2,4 cyclodiphosphate dehydratase (rxn05293_c0)
   NADH + H+ + 2-C-methyl-D-erythritol2-4-cyclodiphosphate -> H2O + NAD + 1-Hydroxy-2-methyl-2-butenyl 4-diphosphate  (cytosol)
   Genes: AQ980_RS08290

3. S-adenosylmethione:2-demethylmenaquinone methyltransferase (rxn10094_c0)
   S-Adenosyl-L-methionine + 2-Demethylmenaquinone 8 -> S-Adenosyl-homocysteine + H+ + Menaquinone 8  (cytosol)
   Genes: AQ980_RS13005 and AQ980_RS27010

4. thiazole phosphate synthesis (rxn09310_c0)
   ATP + L-Tyrosine + L-Cysteine + 1-deoxy-D-xylulose5-phosphate -> H2O + CO2 + PPi + AMP + L-Alanine + 2 H+ + 4-Methyl-5--2-phosphoethyl-thiazole + 4-Hydroxy-benzylalcohol  (cytosol)
   Genes: AQ980_RS26090 and AQ980_RS07545 and AQ980_RS26095 and AQ980_RS07705 and AQ980_RS26085

Genes: AQ980_RS09095, AQ980_RS08290, AQ980_RS13005, AQ980_RS27010, AQ980_RS26090, AQ980_RS07545, AQ980_RS26095, AQ980_RS07705, AQ980_RS26085